Path2Models BMID000000141639: Tryptophan metabolism
Organism: Sphaerochaeta globosa (strain ATCC BAA-1886 / DSM 22777 / Buddy)
2 reactions and 2 genes.
The model assigns no subsystems; reactions are grouped by the KEGG pathway of their KEGG reaction, so a group may be only a fragment of its pathway. Arrows are two-way because the pipeline did not curate directions.

1. Acetyl-CoA:acetyl-CoA C-acetyltransferase, EC 2.3.1.16, 2.3.1.9
   CoA + acetoacetyl-CoA(4-) ⇌ 2 acetyl-CoA(4-)  (intracellular)
   Genes: SpiBuddy_2603
   KEGG R00238

2. R02670, EC 1.11.1.21, 1.11.1.6
   2 H(+) + 2 hydrogen peroxide + 2 superoxide + Cinnavalininate ⇌ 2 3-hydroxyanthranilate + 4 dioxygen  (intracellular)
   Genes: SpiBuddy_1521
   KEGG R02670

Genes: SpiBuddy_2603, SpiBuddy_1521